Generic genome-scale metabolic model of Homo sapiens (QuantitativeBiology/ai-hackathon-humangem): Leukotriene metabolism (part 1 of 2)
Organism: Homo sapiens
170 reactions and 180 genes.

1. gamma-glutamyltransferase (leukotriene C4) (MAR01084), EC 2.3.2.2
   H+ + leukotriene C4 => 5-L-gamma-glutamyl + LTD4  (extracellular)
   Genes: GGT5 or GGT1 or GGTLC2 or GGT7 or GGTLC1 or GGT6
   Evidence: PMID 6122208
   Rhea 31564, 31563

2. membrane dipeptidase (LTD4) (MAR01085), EC 3.4.13.19
   H2O + LTD4 => glycine + leukotriene E4  (extracellular)
   Genes: DPEP1 or DPEP2
   Evidence: PMID 3563417, 6293969
   Rhea 48616; KEGG R05055; MetaNetX MNXR101249

3. N-acetyl-LTE4 to leukotriene E4 conversion (MAR01088), EC 2.3.1.-
   CoA + H+ + N-acetyl-LTE4 <=> acetyl-CoA + leukotriene E4  (cytosol)
   Genes: LPCAT2 or NAT14 or SH3GLB1 or ZDHHC8 or NAA10 or ZDHHC15 or ZDHHC2 or NAT9 or NAA40 or LPCAT3 or NAA60 or MBOAT7 or PLAAT2 or ZDHHC4 or ESCO1 or LPCAT1 or ZDHHC7 or ZDHHC5 or ZDHHC1 or ZDHHC12 or ZDHHC3 or NAT16 or ESCO2 or LCLAT1 or ZDHHC14 or ZDHHC21 or ZDHHC13 or MBOAT4 or SATL1 or ZDHHC9 or ZDHHC11 or ZDHHC11B
   Evidence: PMID 9870464, 9755286, 10833489, 9526099
   MetaNetX MNXR206547

4. leukotriene E4 to 11-trans-LTE4 conversion (MAR01087)
   H+ + leukotriene E4 => 11-trans-LTE4  (cytosol)
   MetaNetX MNXR200045

5. N-acetyl-LTE4 to leukotriene E4 conversion (MAR01091), EC 2.3.1.-
   CoA + H+ + N-acetyl-LTE4 <=> acetyl-CoA + leukotriene E4  (nucleus)
   Genes: ZDHHC6 or LPCAT2 or NAT14 or SH3GLB1 or ZDHHC8 or NAA10 or PORCN or ZDHHC15 or PLA2G15 or ZDHHC2 or NAA60 or PLAAT2 or ESCO1 or MBOAT2 or NAT8 or LPCAT1 or ZDHHC7 or ZDHHC1 or ZDHHC3 or ZDHHC19 or NAT16 or MBOAT1 or ZDHHC24 or ZDHHC14 or ZDHHC21 or ZDHHC13 or ZDHHC22 or SATL1 or ZDHHC17 or ZDHHC9 or ZDHHC11 or ZDHHC11B or NAA80
   Evidence: PMID 9870464, 9755286, 10833489, 9526099
   MetaNetX MNXR206547

6. arachidonate 12-lipoxygenase (5,6-epoxytetraene) (MAR01093), EC 1.13.11.31, 1.13.11.34
   5,6-epoxytetraene + H2O + NADP+ <=> H+ + leukotriene A4 + NADPH + O2  (cytosol)
   Genes: ALOX5 or ALOX12
   Evidence: PMID 10224163, 9870464, 11323741
   MetaNetX MNXR103781

7. (7E,9E,11Z,14Z)-(5S,6S)-5,6-Epoxyicosa-7,9,11,14-tetraenoate hydrolase (MAR01080), EC 3.3.2.6, 3.4.11.6
   H2O + leukotriene A4 => leukotriene B4  (cytosol)
   Genes: LTA4H or RNPEP
   Evidence: PMID 6490615, 2995393
   Rhea 22325, 22324; KEGG R03057; MetaNetX MNXR195495

8. carbonyl reductase (NADPH) (leukotriene B4) (MAR01100), EC 1.1.1.184
   leukotriene B4 + NAD+ => 12-keto-LTB4 + H+ + NADH  (cytosol)
   Genes: DHRS4 or CBR1 or CBR3
   Evidence: PMID 9862787, 11368003, 9799565
   KEGG R03863; MetaNetX MNXR103764

9. leukotriene-B4 20-monooxygenase (12-keto-LTB4) (MAR01107), EC 1.14.14.94
   12-keto-LTB4 + H+ + NADPH + O2 => 12-oxo-20-hydroxy-LTB4 + H2O + NADP+  (cytosol)
   Genes: CYP4F11 or CYP4F22 or CYP4F2 or CYP4F8 or CYP4F3
   Evidence: PMID 9799565, 9862787, 11368003
   MetaNetX MNXR103772

10. leukotriene-B4 20-monooxygenase (12-oxo-20-hydroxy-LTB4) (MAR01109), EC 1.14.14.94
   12-oxo-20-hydroxy-LTB4 + H+ + NADPH + O2 => 12-oxo-20-dihydroxy-LTB4 + H2O + NADP+  (cytosol)
   Genes: CYP4F11 or CYP4F22 or CYP4F2 or CYP4F8 or CYP4F3
   Evidence: PMID 9799565, 9862787, 11368003
   MetaNetX MNXR103773

11. leukotriene-B4 20-monooxygenase (12-oxo-20-dihydroxy-LTB4) (MAR01111), EC 1.14.14.94
   12-oxo-20-dihydroxy-LTB4 + H+ + NADPH + O2 => 12-oxo-20-trihydroxy-LTB4 + H2O + NADP+  (cytosol)
   Genes: CYP4F11 or CYP4F22 or CYP4F2 or CYP4F8 or CYP4F3
   Evidence: PMID 9799565, 9862787, 11368003
   MetaNetX MNXR103774

12. 12-oxo-20-carboxy-LTB4 hydrolysis (MAR01114)
   12-oxo-20-carboxy-LTB4 + H+ + H2O <=> 12-oxo-20-trihydroxy-LTB4  (cytosol)
   Evidence: PMID 9799565, 9862787, 11368003
   MetaNetX MNXR103776

13. 12,20-dioxo-LTB4 hydrolysis (MAR01113)
   12,20-dioxo-LTB4 + H2O <=> 12-oxo-20-dihydroxy-LTB4  (cytosol)
   Evidence: PMID 9799565, 9862787, 11368003
   MetaNetX MNXR103775

14. glutathione transferase (12-keto-LTB4) (MAR01119), EC 2.5.1.18
   12-keto-LTB4 + GSH <=> 12-oxo-c-LTB3  (cytosol)
   Genes: MGST1 or GSTO2 or GSTP1 or MGST2 or GSTZ1 or GSTT2B or GSTM1 or GSTM5 or GSTM3 or MGST3 or GSTO1 or HPGDS or GSTM4 or GSTA4 or GSTA3 or GSTA5 or GSTK1 or GSTM2 or GSTA1 or GSTA2
   Evidence: PMID 8244977
   MetaNetX MNXR103551

15. carbonyl reductase (NADPH) (10,11-dihydro-12R-hydroxy-LTC4) (MAR01123), EC 1.1.1.184
   10,11-dihydro-12R-hydroxy-LTC4 + NADP+ <=> 12-oxo-c-LTB3 + H+ + NADPH  (cytosol)
   Genes: DHRS4 or CBR1 or CBR3
   Evidence: PMID 8244977
   MetaNetX MNXR103552

16. 12-keto-LTB4 reduction (MAR01228), EC 1.3.1.-
   12-keto-LTB4 + H+ + NADH => 10,11-dihydro-12-oxo-LTB4 + NAD+  (cytosol)
   Genes: PTGR1 or HSD17B12 or TECRL
   Evidence: PMID 9862787, 8244977
   MetaNetX MNXR103898

17. carbonyl reductase (NADPH) (10,11-dihydro-12-oxo-LTB4) (MAR01231), EC 1.1.1.184
   10,11-dihydro-12-oxo-LTB4 + H+ + NADPH => 10,11-dihydro-LTB4 + NADP+  (cytosol)
   Genes: DHRS4 or CBR1 or CBR3
   Evidence: PMID 9862787, 8244977

18. leukotriene-B4 20-monooxygenase (10,11-dihydro-LTB4) (MAR01234), EC 1.14.14.94
   10,11-dihydro-LTB4 + H+ + NADPH + O2 => 20-OH-10,11-dihydro-LTB4 + H2O + NADP+  (cytosol)
   Genes: CYP4F11 or CYP4F22 or CYP4F2 or CYP4F8 or CYP4F3
   Evidence: PMID 9862787, 8244977

19. leukotriene-B4 20-monooxygenase (20-OH-10,11-dihydro-LTB4) (MAR01236), EC 1.14.14.94
   20-OH-10,11-dihydro-LTB4 + H+ + NADPH + O2 => 10,11-dihydro-20-dihydroxy-LTB4 + H2O + NADP+  (cytosol)
   Genes: CYP4F11 or CYP4F22 or CYP4F2 or CYP4F8 or CYP4F3
   Evidence: PMID 9862787, 8244977
   MetaNetX MNXR143344

20. leukotriene-B4 20-monooxygenase (10,11-dihydro-20-dihydroxy-LTB4) (MAR01238), EC 1.14.14.94
   10,11-dihydro-20-dihydroxy-LTB4 + H+ + NADPH + O2 => 10,11-dihydro-20-trihydroxy-LTB4 + H2O + NADP+  (cytosol)
   Genes: CYP4F11 or CYP4F22 or CYP4F2 or CYP4F8 or CYP4F3
   Evidence: PMID 9862787, 8244977
   MetaNetX MNXR143343

21. 10,11-dihydro-20-trihydroxy-LTB4 to 20-COOH-10,11-dihydro-LTB4 conversion (MAR01241)
   10,11-dihydro-20-trihydroxy-LTB4 <=> 20-COOH-10,11-dihydro-LTB4 + H+ + H2O  (cytosol)
   MetaNetX MNXR103905

22. carbonyl reductase (NADPH) (20-COOH-10,11-dihydro-LTB4) (MAR01244), EC 1.1.1.184
   20-COOH-10,11-dihydro-LTB4 + NADP+ => 20-COOH-LTB4 + H+ + NADPH  (cytosol)
   Genes: DHRS4 or CBR1 or CBR3
   Evidence: PMID 9862787, 8847485
   MetaNetX MNXR103987

23. aldehyde dehydrogenase (NAD(+)) (20-COOH-LTB4) (MAR01132), EC 1.2.1.3
   20-COOH-LTB4 + 2 H+ + NADH <=> 20-oxo-LTB4 + H2O + NAD+  (cytosol)
   Genes: ALDH3A2 or ALDH2 or ALDH1B1 or ALDH9A1 or ALDH7A1
   Evidence: PMID 9799565, 9862787, 11368003
   MetaNetX MNXR103766

24. alcohol dehydrogenase (20-OH-LTB4) (MAR01129), EC 1.1.1.1
   20-OH-LTB4 + NAD+ <=> 20-oxo-LTB4 + H+ + NADH  (cytosol)
   Genes: ADHFE1 or ADH6 or ADH1A or ADH7 or ADH5 or ADH4 or ADH1C
   Evidence: PMID 9862787, 11368003, 9799565
   MetaNetX MNXR103765

25. long-chain-fatty-acid-CoA ligase (20-COOH-LTB4) (MAR01248), EC 6.2.1.3
   20-COOH-LTB4 + ATP + CoA => 20-CoA-20-oxo-LTB4 + AMP + PPi  (cytosol)
   Genes: ACSL4 or ACSBG1 or ACSL3 or ACSBG2 or SLC27A2 or ACSL1 or ACSL6 or ACSL5
   Evidence: PMID 9784915
   MetaNetX MNXR103965

26. long-chain-fatty-acid-CoA ligase (10,11-dihydro-LTB4) (MAR01263), EC 6.2.1.3
   10,11-dihydro-LTB4 + ATP + CoA => 10,11-dihydro-LTB4-CoA + AMP + PPi  (cytosol)
   Genes: ACSL4 or ACSBG1 or ACSL3 or ACSBG2 or SLC27A2 or ACSL1 or ACSL6 or ACSL5
   Evidence: PMID 9784915

27. 10,11-dihydro-12-epi-LTB4 to 10,11-dihydro-LTB4 conversion (MAR01285)
   10,11-dihydro-12-epi-LTB4 <=> 10,11-dihydro-LTB4  (cytosol)
   Evidence: PMID 9862787, 8244977

28. carbonyl reductase (NADPH) (10,11-dihydro-12-epi-LTB4) (MAR01280), EC 1.1.1.184
   10,11-dihydro-12-epi-LTB4 + NADP+ <=> 10,11-dihydro-12-oxo-LTB4 + H+ + NADPH  (cytosol)
   Genes: DHRS4 or CBR1 or CBR3
   MetaNetX MNXR205264

29. cytochrome P450 (leukotriene B4) (MAR01126), EC 1.14.14.94
   H+ + leukotriene B4 + NADPH + O2 => 20-OH-LTB4 + H2O + NADP+  (cytosol)
   Genes: CYP4F11 or CYP4F22 or CYP4F2 or CYP4F8 or CYP4F3
   Rhea 22176; KEGG R03866; MetaNetX MNXR102291

30. cytochrome P450 (20-OH-LTB4) (MAR01137), EC 1.14.14.94
   20-OH-LTB4 + H+ + NADPH + O2 => 20-dihydroxy-LTB4 + H2O + NADP+  (cytosol)
   Genes: CYP4F11 or CYP4F22 or CYP4F2 or CYP4F8 or CYP4F3
   Evidence: PMID 9799565, 9862787, 11368003
   Rhea 22176; KEGG R03866; MetaNetX MNXR103768

31. leukotriene-B4 20-monooxygenase (20-dihydroxy-LTB4) (MAR01139), EC 1.14.14.94
   20-dihydroxy-LTB4 + H+ + NADPH + O2 => 20-trihydroxy-LTB4 + H2O + NADP+  (cytosol)
   Genes: CYP4F11 or CYP4F22 or CYP4F2 or CYP4F8 or CYP4F3
   Evidence: PMID 9799565, 9862787, 11368003
   MetaNetX MNXR103769

32. leukotriene C4 synthase (GSH) (MAR01081), EC 4.4.1.20
   GSH + leukotriene A4 => leukotriene C4  (cytosol)
   Genes: LTC4S
   Evidence: PMID 8052639, 7937884
   Rhea 17619, 17617; KEGG R03059; MetaNetX MNXR197716

33. leukotriene-C4 hydrolase (MAR04796), EC 2.3.2.2
   H2O + leukotriene C4 => glutamate + LTD4  (cytosol)
   Genes: GGT5 or GGT1 or GGTLC2 or GGT7 or GGT6 or GGTLC3
   Evidence: PMID 1968061
   Rhea 31563; KEGG R09875; MetaNetX MNXR100134

34. leukotriene A4 hydrolysis (MAR01092)
   H2O + leukotriene A4 => 12-epi-LTB4  (cytosol)
   MetaNetX MNXR205247

35. arachidonate 12-lipoxygenase (leukotriene A4) (MAR01096), EC 1.13.11.31, 1.13.11.34
   H+ + leukotriene A4 + NADPH + O2 => 5,6-epoxytetraene + H2O + NADP+  (nucleus)
   Genes: ALOX5 or ALOX12
   Evidence: PMID 10224163, 9870464, 11323741
   MetaNetX MNXR103781

36. 13,14-dihydro-15-oxo-lipoxin A4 oxidation (MAR01098), EC 1.1.1.-
   13,14-dihydro-15-oxo-lipoxin A4 + NADP+ <=> 15-oxo-lipoxin A4 + H+ + NADPH  (cytosol)
   Genes: HSD3B7 or DHRS2 or HTATIP2 or MDH1B or RDH12 or CBR4 or CTBP1 or BDH2 or HSD11B1L or SDR9C7 or SDR16C5 or SDR42E2 or SDR42E1 or WWOX or AKR1C1 or ADH5 or AKR1B10 or HSD17B11 or AKR1C4 or HSD17B8 or AKR1B15 or RDH14
   Evidence: PMID 10837478
   MetaNetX MNXR103587

37. 15-hydroxyprostaglandin dehydrogenase (15-oxo-lipoxin A4) (MAR01097), EC 1.1.1.141
   15-oxo-lipoxin A4 + H+ + NADH <=> lipoxin A4 + NAD+  (cytosol)
   Genes: HPGD
   MetaNetX MNXR205248

38. 15-hydroxyprostaglandin dehydrogenase (13,14-dihydro-15-oxo-lipoxin A4) (MAR01099), EC 1.1.1.141
   13,14-dihydro-15-oxo-lipoxin A4 + H+ + NADPH <=> 13,14-dihydro-lipoxin A4 + NADP+  (cytosol)
   Genes: HPGD
   MetaNetX MNXR205249

39. carbonyl reductase (NADPH) (leukotriene B4) (MAR01101), EC 1.1.1.184
   leukotriene B4 + NAD+ => 12-keto-LTB4 + H+ + NADH  (mitochondria)
   Genes: DHRS4 or CBR3
   Evidence: PMID 9862787, 11368003, 9799565
   KEGG R03863; MetaNetX MNXR103764

40. glutathione transferase (12-keto-LTB4) (MAR01120), EC 2.5.1.18
   12-keto-LTB4 + GSH <=> 12-oxo-c-LTB3  (mitochondria)
   Genes: MGST1 or GSTO2 or GSTP1 or MGST2 or GSTZ1 or GSTT2B or GSTM1 or GSTM5 or GSTM3 or MGST3 or PTGES or GSTO1 or HPGDS or GSTM4 or GSTA4 or GSTA3 or GSTA5 or GSTK1 or GSTM2 or GSTA1 or GSTA2
   Evidence: PMID 8244977
   MetaNetX MNXR103551

41. carbonyl reductase (NADPH) (10,11-dihydro-12R-hydroxy-LTC4) (MAR01124), EC 1.1.1.184
   10,11-dihydro-12R-hydroxy-LTC4 + NADP+ <=> 12-oxo-c-LTB3 + H+ + NADPH  (mitochondria)
   Genes: DHRS4 or CBR1 or CBR3
   Evidence: PMID 8244977
   MetaNetX MNXR103552

42. 12-keto-LTB4 reduction (MAR01229), EC 1.3.1.-
   12-keto-LTB4 + H+ + NADH => 10,11-dihydro-12-oxo-LTB4 + NAD+  (mitochondria)
   Genes: PTGR1 or HSD17B12 or TECRL
   Evidence: PMID 9862787, 8244977
   MetaNetX MNXR103898

43. carbonyl reductase (NADPH) (10,11-dihydro-12-oxo-LTB4) (MAR01232), EC 1.1.1.184
   10,11-dihydro-12-oxo-LTB4 + H+ + NADPH => 10,11-dihydro-LTB4 + NADP+  (mitochondria)
   Genes: DHRS4 or CBR1 or CBR3
   Evidence: PMID 9862787, 8244977

44. long-chain-fatty-acid-CoA ligase (10,11-dihydro-LTB4) (MAR01264), EC 6.2.1.3
   10,11-dihydro-LTB4 + ATP + CoA => 10,11-dihydro-LTB4-CoA + AMP + PPi  (mitochondria)
   Genes: ACSL4 or ACSBG1 or ACSL3 or ACSBG2 or SLC27A2 or ACSL1 or ACSL6 or ACSL5
   Evidence: PMID 9784915

45. acyl-CoA oxidase (10,11-dihydro-LTB4-CoA) (MAR01270), EC 1.3.3.6
   10,11-dihydro-LTB4-CoA + O2 => 5(S),12(R)-dihydroxy-eicosa-2,8-trans-6,14-cis-tetraenoyl-CoA + H2O2  (mitochondria)
   Genes: ACADVL or ACADL or ACAD9
   Evidence: PMID 11368003, 9862787
   MetaNetX MNXR103909

46. hydroxyacyl-CoA dehydrogenase trifunctional multienzyme complex (MAR01272), EC 4.2.1.17
   5(S),12(R)-dihydroxy-eicosa-2,8-trans-6,14-cis-tetraenoyl-CoA + H2O => 3(S),5(S),12(R)-trihydroxy-eicosa-8-trans-6,14-cis-trienoyl-CoA  (mitochondria)
   Genes: HADHA
   Evidence: PMID 11368003, 9862787
   MetaNetX MNXR103912

47. 3-hydroxyacyl-CoA dehydrogenase (MAR01274), EC 1.1.1.35, 1.1.1.211
   3(S),5(S),12(R)-trihydroxy-eicosa-8-trans-6,14-cis-trienoyl-CoA + NAD+ => 3-oxo-5(S),12(R)-dihydroxy-eicosa-8-trans-6,14-cis-trienoyl-CoA + H+ + NADH  (mitochondria)
   Genes: HSD17B10 and HADHA and HADH
   Evidence: PMID 11368003, 9862787
   MetaNetX MNXR103913

48. acetyl-CoA C-acyltransferase (MAR01276), EC 2.3.1.16, 1.1.1.211
   3-oxo-5(S),12(R)-dihydroxy-eicosa-8-trans-6,14-cis-trienoyl-CoA + CoA => 3(S),10(R)-OH-octadeca-6-trans-4,12-cis-trienoyl-CoA + acetyl-CoA  (mitochondria)
   Genes: HADHA and HADHB and ACAA2
   Evidence: PMID 9862787, 11368003
   MetaNetX MNXR103907

49. palmitoyl-CoA hydrolase (3(S),10(R)-OH-octadeca-6-trans-4,12-cis-trienoyl-CoA) (MAR01278), EC 3.1.2.2
   3(S),10(R)-OH-octadeca-6-trans-4,12-cis-trienoyl-CoA + H2O => 3(S),10(R)-OH-octadeca-6-trans-4,12-cis-trienoate + CoA + H+  (mitochondria)
   Genes: ACOT7 or ACOT2 or BAAT or ACOT4 or ACOT1 or ACOT6
   Evidence: PMID 11673457
   MetaNetX MNXR103908

50. carbonyl reductase (NADPH) (10,11-dihydro-12-epi-LTB4) (MAR01281), EC 1.1.1.184
   10,11-dihydro-12-epi-LTB4 + NADP+ <=> 10,11-dihydro-12-oxo-LTB4 + H+ + NADPH  (mitochondria)
   Genes: DHRS4 or CBR1 or CBR3
   MetaNetX MNXR205264

51. carbonyl reductase (NADPH) (leukotriene B4) (MAR01102), EC 1.1.1.184
   leukotriene B4 + NADP+ => 12-keto-LTB4 + H+ + NADPH  (mitochondria)
   Genes: DHRS4 or CBR1 or CBR3
   Evidence: PMID 7929234, 1326548
   Rhea 50608; KEGG R03864; MetaNetX MNXR108485

52. carbonyl reductase (NADPH) (leukotriene B4) (MAR01103), EC 1.1.1.184
   leukotriene B4 + NAD+ => 12-keto-LTB4 + H+ + NADH  (endoplasmic reticulum)
   Genes: DHRS4 or CBR3
   Evidence: PMID 9862787, 11368003, 9799565
   KEGG R03863; MetaNetX MNXR103764

53. leukotriene-B4 20-monooxygenase (12-keto-LTB4) (MAR01108), EC 1.14.14.94
   12-keto-LTB4 + H+ + NADPH + O2 => 12-oxo-20-hydroxy-LTB4 + H2O + NADP+  (endoplasmic reticulum)
   Genes: CYP4F11 or CYP4F22 or CYP4F2 or CYP4F8 or CYP4F3
   Evidence: PMID 9799565, 9862787, 11368003
   MetaNetX MNXR103772

54. leukotriene-B4 20-monooxygenase (12-oxo-20-hydroxy-LTB4) (MAR01110), EC 1.14.14.94
   12-oxo-20-hydroxy-LTB4 + H+ + NADPH + O2 => 12-oxo-20-dihydroxy-LTB4 + H2O + NADP+  (endoplasmic reticulum)
   Genes: CYP4F11 or CYP4F22 or CYP4F2 or CYP4F8 or CYP4F3
   Evidence: PMID 9799565, 9862787, 11368003
   MetaNetX MNXR103773

55. leukotriene-B4 20-monooxygenase (12-oxo-20-dihydroxy-LTB4) (MAR01112), EC 1.14.14.94
   12-oxo-20-dihydroxy-LTB4 + H+ + NADPH + O2 => 12-oxo-20-trihydroxy-LTB4 + H2O + NADP+  (endoplasmic reticulum)
   Genes: CYP4F11 or CYP4F22 or CYP4F2 or CYP4F8 or CYP4F3
   Evidence: PMID 9799565, 9862787, 11368003
   MetaNetX MNXR103774

56. 12-oxo-20-carboxy-LTB4 hydrolysis (MAR01115)
   12-oxo-20-carboxy-LTB4 + H+ + H2O <=> 12-oxo-20-trihydroxy-LTB4  (endoplasmic reticulum)
   Evidence: PMID 9799565, 9862787, 11368003
   MetaNetX MNXR103776

57. glutathione transferase (12-keto-LTB4) (MAR01121), EC 2.5.1.18
   12-keto-LTB4 + GSH <=> 12-oxo-c-LTB3  (endoplasmic reticulum)
   Genes: MGST1 or GSTO2 or GSTP1 or MGST2 or GSTZ1 or GSTT2B or GSTM1 or GSTM5 or GSTM3 or MGST3 or PTGES or GSTO1 or HPGDS or GSTM4 or GSTA4 or GSTA3 or GSTA5 or GSTK1 or GSTM2 or GSTA1 or GSTA2
   Evidence: PMID 8244977
   MetaNetX MNXR103551

58. carbonyl reductase (NADPH) (leukotriene B4) (MAR01105), EC 1.1.1.184
   leukotriene B4 + NADP+ => 12-keto-LTB4 + H+ + NADPH  (peroxisome)
   Genes: DHRS4 or CBR1 or CBR3
   Evidence: PMID 7929234, 1326548
   Rhea 50608; KEGG R03864; MetaNetX MNXR108485

59. glutathione transferase (12-keto-LTB4) (MAR01122), EC 2.5.1.18
   12-keto-LTB4 + GSH <=> 12-oxo-c-LTB3  (peroxisome)
   Genes: MGST1 or GSTO2 or GSTP1 or MGST2 or GSTZ1 or GSTT2B or GSTM1 or GSTM5 or GSTM3 or MGST3 or PTGES or GSTO1 or HPGDS or GSTM4 or GSTA4 or GSTA3 or GSTA5 or GSTK1 or GSTM2 or GSTA1 or GSTA2
   Evidence: PMID 8244977
   MetaNetX MNXR103551

60. carbonyl reductase (NADPH) (10,11-dihydro-12R-hydroxy-LTC4) (MAR01125), EC 1.1.1.184
   10,11-dihydro-12R-hydroxy-LTC4 + NADP+ <=> 12-oxo-c-LTB3 + H+ + NADPH  (peroxisome)
   Genes: DHRS4 or CBR1 or CBR3
   Evidence: PMID 8244977
   MetaNetX MNXR103552

61. 12-keto-LTB4 reduction (MAR01230), EC 1.3.1.-
   12-keto-LTB4 + H+ + NADH => 10,11-dihydro-12-oxo-LTB4 + NAD+  (peroxisome)
   Genes: PTGR1 or HSD17B12 or TECRL
   Evidence: PMID 9862787, 8244977
   MetaNetX MNXR103898

62. carbonyl reductase (NADPH) (10,11-dihydro-12-oxo-LTB4) (MAR01233), EC 1.1.1.184
   10,11-dihydro-12-oxo-LTB4 + H+ + NADPH => 10,11-dihydro-LTB4 + NADP+  (peroxisome)
   Genes: DHRS4 or CBR1 or CBR3
   Evidence: PMID 9862787, 8244977

63. long-chain-fatty-acid-CoA ligase (10,11-dihydro-LTB4) (MAR01266), EC 6.2.1.3
   10,11-dihydro-LTB4 + ATP + CoA => 10,11-dihydro-LTB4-CoA + AMP + PPi  (peroxisome)
   Genes: ACSL4 or ACSBG1 or ACSL3 or ACSBG2 or SLC27A2 or ACSL1 or ACSL6 or ACSL5
   Evidence: PMID 9784915

64. acyl-CoA oxidase (10,11-dihydro-LTB4-CoA) (MAR01271), EC 1.3.3.6
   10,11-dihydro-LTB4-CoA + FAD => 5(S),12(R)-dihydroxy-eicosa-2,8-trans-6,14-cis-tetraenoyl-CoA + FADH2  (peroxisome)
   Genes: ACOX3 or ACOX1
   Evidence: PMID 11368003, 9862787
   MetaNetX MNXR103909

65. enoyl-CoA hydratase (MAR01273), EC 4.2.1.17
   5(S),12(R)-dihydroxy-eicosa-2,8-trans-6,14-cis-tetraenoyl-CoA + H2O => 3(S),5(S),12(R)-trihydroxy-eicosa-8-trans-6,14-cis-trienoyl-CoA  (peroxisome)
   Genes: HADHA and EHHADH and ECI1 and ECI2
   Evidence: PMID 11368003, 9862787
   MetaNetX MNXR103912

66. 3-hydroxyacyl-CoA dehydrogenase (MAR01275), EC 1.1.1.35, 1.1.1.211
   3(S),5(S),12(R)-trihydroxy-eicosa-8-trans-6,14-cis-trienoyl-CoA + NAD+ => 3-oxo-5(S),12(R)-dihydroxy-eicosa-8-trans-6,14-cis-trienoyl-CoA + H+ + NADH  (peroxisome)
   Genes: ACAA1 and EHHADH and HSD17B4
   Evidence: PMID 11368003, 9862787
   MetaNetX MNXR103913

67. acetyl-CoA C-acyltransferase (MAR01277), EC 2.3.1.16
   3-oxo-5(S),12(R)-dihydroxy-eicosa-8-trans-6,14-cis-trienoyl-CoA + CoA => 3(S),10(R)-OH-octadeca-6-trans-4,12-cis-trienoyl-CoA + acetyl-CoA  (peroxisome)
   Genes: ACAA1 and MYO5B
   Evidence: PMID 9862787, 11368003
   MetaNetX MNXR103907

68. palmitoyl-CoA hydrolase (3(S),10(R)-OH-octadeca-6-trans-4,12-cis-trienoyl-CoA) (MAR01279), EC 3.1.2.2
   3(S),10(R)-OH-octadeca-6-trans-4,12-cis-trienoyl-CoA + H2O => 3(S),10(R)-OH-octadeca-6-trans-4,12-cis-trienoate + CoA + H+  (peroxisome)
   Genes: ACOT7 or ACOT2 or BAAT or ACOT4 or ACOT1 or ACOT6
   Evidence: PMID 11673457
   MetaNetX MNXR103908

69. carbonyl reductase (NADPH) (10,11-dihydro-12-epi-LTB4) (MAR01282), EC 1.1.1.184
   10,11-dihydro-12-epi-LTB4 + NADP+ <=> 10,11-dihydro-12-oxo-LTB4 + H+ + NADPH  (peroxisome)
   Genes: DHRS4 or CBR1 or CBR3
   MetaNetX MNXR205264

70. carbonyl reductase (NADPH) (leukotriene B4) (MAR01106), EC 1.1.1.184
   leukotriene B4 + NAD+ => 12-keto-LTB4 + H+ + NADH  (peroxisome)
   Genes: DHRS4 or CBR3
   Evidence: PMID 9862787, 11368003, 9799565
   KEGG R03863; MetaNetX MNXR103764

71. carbonyl reductase (NADPH) (12-oxo-10,11-dihydro-20-COOH-LTB4) (MAR01116), EC 1.1.1.184
   12-oxo-10,11-dihydro-20-COOH-LTB4 + NADP+ <=> 12-oxo-20-carboxy-LTB4 + H+ + NADPH  (cytosol)
   Genes: DHRS4 or CBR1 or CBR3
   Evidence: PMID 8244977, 9862787
   MetaNetX MNXR103986

72. carbonyl reductase (NADPH) (12-oxo-10,11-dihydro-20-COOH-LTB4) (MAR01117), EC 1.1.1.184
   12-oxo-10,11-dihydro-20-COOH-LTB4 + NADP+ <=> 12-oxo-20-carboxy-LTB4 + H+ + NADPH  (endoplasmic reticulum)
   Genes: DHRS4 or CBR1 or CBR3
   Evidence: PMID 8244977, 9862787
   MetaNetX MNXR103986

73. cytochrome P450 (leukotriene B4) (MAR01127), EC 1.14.14.94
   H+ + leukotriene B4 + NADPH + O2 => 20-OH-LTB4 + H2O + NADP+  (mitochondria)
   Genes: CYP4F11 or CYP4F22 or CYP4F2 or CYP4F8 or CYP4F3
   Rhea 22176; KEGG R03866; MetaNetX MNXR102291

74. alcohol dehydrogenase (20-OH-LTB4) (MAR01130), EC 1.1.1.1
   20-OH-LTB4 + NAD+ <=> 20-oxo-LTB4 + H+ + NADH  (mitochondria)
   Genes: ADHFE1 or ADH6 or ADH1A or ADH7 or ADH5 or ADH4 or ADH1C
   Evidence: PMID 9862787, 11368003, 9799565
   MetaNetX MNXR103765

75. aldehyde dehydrogenase (NAD(+)) (20-COOH-LTB4) (MAR01133), EC 1.2.1.3
   20-COOH-LTB4 + 2 H+ + NADH <=> 20-oxo-LTB4 + H2O + NAD+  (mitochondria)
   Genes: ALDH3A2 or ALDH2 or ALDH1B1 or ALDH9A1 or ALDH7A1
   Evidence: PMID 9799565, 9862787, 11368003
   MetaNetX MNXR103766

76. cytochrome P450 (leukotriene B4) (MAR01128), EC 1.14.14.94
   H+ + leukotriene B4 + NADPH + O2 => 20-OH-LTB4 + H2O + NADP+  (endoplasmic reticulum)
   Genes: CYP4F11 or CYP4F22 or CYP4F2 or CYP4F8 or CYP4F3
   Rhea 22176; KEGG R03866; MetaNetX MNXR102291

77. alcohol dehydrogenase (20-OH-LTB4) (MAR01131), EC 1.1.1.1
   20-OH-LTB4 + NAD+ <=> 20-oxo-LTB4 + H+ + NADH  (endoplasmic reticulum)
   Genes: ADH6 or ADH1A or ADH7 or ADH5 or ADH4 or ADH1C
   Evidence: PMID 9862787, 11368003, 9799565
   MetaNetX MNXR103765

78. aldehyde dehydrogenase (NAD(+)) (20-COOH-LTB4) (MAR01134), EC 1.2.1.3
   20-COOH-LTB4 + 2 H+ + NADH <=> 20-oxo-LTB4 + H2O + NAD+  (endoplasmic reticulum)
   Genes: ALDH3A2 or ALDH2 or ALDH1B1 or ALDH9A1 or ALDH7A1
   Evidence: PMID 9799565, 9862787, 11368003
   MetaNetX MNXR103766

79. 20-dihydroxy-LTB4 to 20-oxo-LTB4 conversion (MAR01136)
   20-dihydroxy-LTB4 <=> 20-oxo-LTB4 + H2O  (endoplasmic reticulum)
   Evidence: PMID 9799565, 9862787, 11368003
   MetaNetX MNXR103771

80. cytochrome P450 (20-OH-LTB4) (MAR01138), EC 1.14.14.94
   20-OH-LTB4 + H+ + NADPH + O2 => 20-dihydroxy-LTB4 + H2O + NADP+  (endoplasmic reticulum)
   Genes: CYP4F11 or CYP4F22 or CYP4F2 or CYP4F8 or CYP4F3
   Evidence: PMID 9799565, 9862787, 11368003
   Rhea 22176; KEGG R03866; MetaNetX MNXR103768

81. leukotriene-B4 20-monooxygenase (20-dihydroxy-LTB4) (MAR01140), EC 1.14.14.94
   20-dihydroxy-LTB4 + H+ + NADPH + O2 => 20-trihydroxy-LTB4 + H2O + NADP+  (endoplasmic reticulum)
   Genes: CYP4F11 or CYP4F22 or CYP4F2 or CYP4F8 or CYP4F3
   Evidence: PMID 9799565, 9862787, 11368003
   MetaNetX MNXR103769

82. 20-COOH-LTB4 hydrolysis (MAR01142)
   20-COOH-LTB4 + H+ + H2O <=> 20-trihydroxy-LTB4  (endoplasmic reticulum)
   Evidence: PMID 9799565, 9862787, 11368003
   MetaNetX MNXR103770

83. carbonyl reductase (NADPH) (5-oxo-6-trans-LTB4) (MAR01146), EC 1.1.1.184
   5-oxo-6-trans-LTB4 + H+ + NADPH <=> 6-trans-LTB4 + NADP+  (cytosol)
   Genes: DHRS4 or CBR1 or CBR3
   Evidence: PMID 9694844
   MetaNetX MNXR103868

84. carbonyl reductase (NADPH) (5-oxo-6-trans-LTB4) (MAR01147), EC 1.1.1.184
   5-oxo-6-trans-LTB4 + H+ + NADPH <=> 6-trans-LTB4 + NADP+  (mitochondria)
   Genes: DHRS4 or CBR1 or CBR3
   Evidence: PMID 9694844
   MetaNetX MNXR103868

85. carbonyl reductase (NADPH) (5-oxo-6-trans-LTB4) (MAR01148), EC 1.1.1.184
   5-oxo-6-trans-LTB4 + H+ + NADPH <=> 6-trans-LTB4 + NADP+  (peroxisome)
   Genes: DHRS4 or CBR1 or CBR3
   Evidence: PMID 9694844
   MetaNetX MNXR103868

86. cytochrome P450 (5-oxo-6-trans-LTB4) (MAR01149)
   5-oxo-6-trans-LTB4 + H+ + NADPH <=> 6,7-dihydro-5-oxo-LTB4 + NADP+  (cytosol)
   Genes: CYP3A43 or CYP2D6 or CYP3A5 or CYP2E1 or CYP2J2 or CYP1B1 or CYP2C9 or CYP2C8 or CYP1A1 or CYP1A2 or CYP4B1 or CYP2U1 or CYP3A4 or CYP3A7 or CYP2S1 or CYP4F11 or CYP4Z1 or CYP4F12 or CYP2B6 or CYP2F1 or CYP2A13 or CYP2A7 or CYP2A6
   MetaNetX MNXR205251

87. unspecific monooxygenase (6,7-dihydro-5-oxo-LTB4) (MAR01153), EC 1.14.14.1
   6,7-dihydro-5-oxo-LTB4 + H+ + NADPH <=> 6,7-dihydro-LTB4 + NADP+  (cytosol)
   Genes: CYP3A43 or CYP2D6 or CYP3A5 or CYP2C18 or CYP2E1 or CYP2J2 or CYP1B1 or CYP2C9 or CYP2C8 or CYP1A1 or CYP1A2 or CYP4B1 or CYP2U1 or CYP3A4 or CYP3A7 or CYP2C19 or CYP2S1 or CYP4F11 or CYP4F8 or CYP2B6 or CYP2F1 or CYP2A13 or CYP2A7 or CYP2A6
   Evidence: PMID 9694844
   MetaNetX MNXR103871

88. long-chain-fatty-acid-CoA ligase (6,7-dihydro-5-oxo-LTB4) (MAR01157), EC 6.2.1.3
   6,7-dihydro-5-oxo-LTB4 + ATP + CoA => 5-oxo-12(R)-hydroxy-eicosa-(8E,10E,14Z)-trienoyl-CoA + AMP + PPi  (cytosol)
   Genes: ACSL4 or ACSBG1 or ACSL3 or ACSBG2 or SLC27A2 or ACSL1 or ACSL6 or ACSL5
   Evidence: PMID 9784915
   MetaNetX MNXR191192

89. cytochrome P450 (5-oxo-6-trans-LTB4) (MAR01150)
   5-oxo-6-trans-LTB4 + H+ + NADPH <=> 6,7-dihydro-5-oxo-LTB4 + NADP+  (mitochondria)
   Genes: CYP3A43 or CYP2C18 or CYP2E1 or CYP2J2 or CYP1B1 or CYP2C9 or CYP2C8 or CYP1A1 or CYP1A2 or CYP4B1 or CYP2U1 or CYP3A4 or CYP3A7 or CYP2S1 or CYP4F11 or CYP4Z1 or CYP4F12 or CYP4F8 or CYP2B6 or CYP2F1 or CYP2A13 or CYP2A7 or CYP2A6
   MetaNetX MNXR205251